One subsystem of Model Exported from COBRA Toolbox (hongzhonglu/yeast_GEM_multi_omics_analysis), a genome-scale metabolic model of Saccharomyces cerevisiae S288C: 27 reactions and 22 genes.

1. aspartate kinase
   ATP + L-aspartate → 4-phospho-L-aspartate + ADP  (cytoplasm)
   Genes: HOM3

2. aspartate-semialdehyde dehydrogenase
   4-phospho-L-aspartate + H+ + NADPH → L-aspartate 4-semialdehyde + NADP(+) + phosphate  (cytoplasm)
   Genes: HOM2

3. homoserine dehydrogenase (NADH)
   H+ + L-aspartate 4-semialdehyde + NADH → L-homoserine + NAD  (cytoplasm)
   Genes: HOM6

4. homoserine kinase
   ATP + L-homoserine → ADP + H+ + O-phospho-L-homoserine  (cytoplasm)
   Genes: THR1

5. threonine synthase
   H2O + O-phospho-L-homoserine → L-threonine + phosphate  (cytoplasm)
   Genes: THR4

6. L-threonine deaminase
   L-threonine → 2-oxobutanoate + ammonium  (cytoplasm)
   Genes: CHA1

7. threonine aldolase
   L-threonine → acetaldehyde + L-glycine  (cytoplasm)
   Genes: GLY1

8. glycine hydroxymethyltransferase
   L-serine + THF ⇌ 5,10-methylenetetrahydrofolate + H2O + L-glycine  (cytoplasm)
   Genes: SHM2
   Note: alternative MetaNetX ID MNXR124474 (PR #220)

9. homoserine dehydrogenase (NADP)
   H+ + L-aspartate 4-semialdehyde + NADPH → L-homoserine + NADP(+)  (cytoplasm)
   Genes: HOM6

10. L-allo-threonine dehydrogenase
   L-allothreonine + NADP(+) ⇌ H+ + L-2-amino-3-oxobutanoate + NADPH  (cytoplasm)
   Genes: ORA1

11. glycine C-acetyltransferase
   CoA + L-2-amino-3-oxobutanoate → acetyl-CoA + L-glycine  (cytoplasm)

12. L-2-amino-3-oxobutanoate decarboxylation (spontaneous)
   H+ + L-2-amino-3-oxobutanoate → aminoacetone + CO2  (cytoplasm)

13. Aminoacetone:oxygen oxidoreductase(deaminating)(flavin-containing)
   aminoacetone + H2O + oxygen → ammonium + hydrogen peroxide + methylglyoxal  (cytoplasm)

14. L-serine dehydrogenase
   L-serine + NADP(+) → H+ + L-alpha-formylglycine + NADPH  (cytoplasm)
   Genes: ORA1

15. glycine hydroxymethyltransferase
   L-serine + THF ⇌ 5,10-methylenetetrahydrofolate + H2O + L-glycine  (cytoplasm)
   Genes: SHM1
   Note: alternative MetaNetX ID MNXR124474 (PR #220)

16. glycine cleavage system
   L-glycine + NAD + THF → 5,10-methylenetetrahydrofolate + ammonium + CO2 + NADH  (cytoplasm)
   Genes: GCV3 and GCV1 and LPD1 and GCV2

17. glycine-cleavage complex (lipoamide)
   dihydrolipoamide + NAD → H+ + lipoamide + NADH  (cytoplasm)
   Genes: (GCV3 and GCV1 and LPD1 and GCV2) or (KGD2 and LPD1 and KGD1)

18. L-allo-threonine aldolase
   L-allothreonine → acetaldehyde + L-glycine  (cytoplasm)
   Genes: GLY1

19. L-threonine deaminase
   L-threonine → 2-oxobutanoate + ammonium  (cytoplasm)
   Genes: ILV1

20. phosphoglycerate dehydrogenase
   3-phosphonato-D-glycerate(3-) + NAD → 3-phospho-hydroxypyruvate + H+ + NADH  (cytoplasm)
   Genes: SER3 or SER33

21. phosphoserine transaminase
   3-phospho-hydroxypyruvate + L-glutamate → 2-oxoglutarate + 3-phospho-serine  (cytoplasm)
   Genes: SER1

22. phosphoglycerate dehydrogenase
   NAD + 2-hydroxyglutarate ⇌ 2-oxoglutarate + H+ + NADH  (cytoplasm)
   Genes: SER33 or SER3
   Note: metabolites observed in metabolomics data (PR #156)

23. phosphoserine phosphatase (L-serine)
   3-phospho-serine + H2O → L-serine + phosphate  (cytoplasm)
   Genes: SER2

24. cystathionine beta-synthase
   L-homocysteine + L-serine → H2O + L-cystathionine  (cytoplasm)
   Genes: CYS4

25. L-serine deaminase
   L-serine → ammonium + pyruvate  (cytoplasm)
   Genes: CHA1

26. acid phosphatase / phosphotransferase
   H2O + O-phospho-L-threonine → L-threonine + phosphate  (cytoplasm)

27. D-O-Phosphoserine phosphohydrolase
   H2O + O-phosphonatooxy-D-serine(2-) ⇌ phosphate + D-Serine  (cytoplasm)

Subsystem: Glycine, serine and threonine metabolism